AGORA2 Enterococcus faecium LCT EF90: Fatty acid synthesis
Organism: Enterococcus faecium LCT EF90
90 reactions and 5 genes.

1. 2-methylpropionyl-ACPmalonyl-[acyl-carrier-protein] C-acyltransferase (decarboxylating) (3OAS2M3), EC 2.3.1.41
   2-methylpropionyl-ACP,isobutyryl-ACP + proton + Malonyl-[acyl-carrier protein] → 4-methyl-3-oxo-pentanoyl-ACP + acyl carrier protein + Carbon dioxide  (cytosol)
   Genes: W75_RS0110955 and W75_RS0110975

2. 4-methyl-3-oxo-pentanoyl-ACPNADP+ oxidoreductase (3OAR4M5), EC 1.1.1.100
   4-methyl-3-oxo-pentanoyl-ACP + proton + Nicotinamide adenine dinucleotide phosphate - reduced ⇌ 4-methyl-3-hydroxy-pentanoyl-ACP + Nicotinamide adenine dinucleotide phosphate  (cytosol)
   Genes: W75_RS0104985 or W75_RS0110960

3. 3-methylbutanoyl-ACPmalonyl-[acyl-carrier-protein] C-acyltransferase (decarboxylating) (3OAS3M4), EC 2.3.1.41
   3-methylbutanoyl-ACP,isovaleryl-ACP + proton + Malonyl-[acyl-carrier protein] → 5-methyl-3-oxo-hexanoyl-ACP + acyl carrier protein + Carbon dioxide  (cytosol)
   Genes: W75_RS0110975 and W75_RS0110955

4. 5-methyl-3-oxo-hexanoyl-ACPNADP+ oxidoreductase (3OAR5M6), EC 1.1.1.100
   5-methyl-3-oxo-hexanoyl-ACP + proton + Nicotinamide adenine dinucleotide phosphate - reduced ⇌ 5-methyl-3-hydroxy-hexanoyl-ACP + Nicotinamide adenine dinucleotide phosphate  (cytosol)
   Genes: W75_RS0104985 or W75_RS0110960

5. 5-methyl-3-hydroxy-hexanoyl-ACP hydro-lyase (3HAD5M6), EC 4.2.1.59
   5-methyl-3-hydroxy-hexanoyl-ACP → 5-methyl-trans-hex-2-enoyl-ACP + Water  (cytosol)

6. 5-methyl-trans-hex-2-enoyl-ACPNAD+ oxidoreductase (A-specific) (EAR5M6x), EC 1.3.1.9
   5-methyl-trans-hex-2-enoyl-ACP + proton + Nicotinamide adenine dinucleotide - reduced → 5-methyl-hexanoyl-ACP + Nicotinamide adenine dinucleotide  (cytosol)
   Genes: W75_RS0109680

7. 5-methyl-hexanoyl-ACPmalonyl-[acyl-carrier-protein] C-acyltransferase (decarboxylating) (3OAS5M6), EC 2.3.1.41
   5-methyl-hexanoyl-ACP + proton + Malonyl-[acyl-carrier protein] → 7-methyl-3-oxo-octanoyl-ACP + acyl carrier protein + Carbon dioxide  (cytosol)
   Genes: W75_RS0110975 and W75_RS0110955

8. 7-methyl-3-oxo-octanoyl-ACPNADP+ oxidoreductase (3OAR7M8), EC 1.1.1.100
   7-methyl-3-oxo-octanoyl-ACP + proton + Nicotinamide adenine dinucleotide phosphate - reduced ⇌ 7-methyl-3-hydroxy-octanoyl-ACP + Nicotinamide adenine dinucleotide phosphate  (cytosol)
   Genes: W75_RS0110960 or W75_RS0104985

9. 7-methyl-3-hydroxy-octanoyl-ACP hydro-lyase (3HAD7M8), EC 4.2.1.59
   7-methyl-3-hydroxy-octanoyl-ACP → 7-methyl-trans-oct-2-enoyl-ACP + Water  (cytosol)

10. 7-methyl-trans-oct-2-enoyl-ACPNAD+ oxidoreductase (A-specific) (EAR7M8x), EC 1.3.1.9
   7-methyl-trans-oct-2-enoyl-ACP + proton + Nicotinamide adenine dinucleotide - reduced → 7-methyl-octanoyl-ACP + Nicotinamide adenine dinucleotide  (cytosol)
   Genes: W75_RS0109680

11. 7-methyl-octanoyl-ACPmalonyl-[acyl-carrier-protein] C-acyltransferase (decarboxylating) (3OAS7M8), EC 2.3.1.41
   7-methyl-octanoyl-ACP + proton + Malonyl-[acyl-carrier protein] → 9-methyl-3-oxo-decanoyl-ACP + acyl carrier protein + Carbon dioxide  (cytosol)
   Genes: W75_RS0110975 and W75_RS0110955

12. 9-methyl-3-oxo-decanoyl-ACPNADP+ oxidoreductase (3OAR9M10), EC 1.1.1.100
   9-methyl-3-oxo-decanoyl-ACP + proton + Nicotinamide adenine dinucleotide phosphate - reduced ⇌ 9-methyl-3-hydroxy-decanoyl-ACP + Nicotinamide adenine dinucleotide phosphate  (cytosol)
   Genes: W75_RS0110960 or W75_RS0104985

13. 9-methyl-3-hydroxy-decanoyl-ACP hydro-lyase (3HAD9M10), EC 4.2.1.59
   9-methyl-3-hydroxy-decanoyl-ACP → 9-methyl-trans-dec-2-enoyl-ACP + Water  (cytosol)

14. 9-methyl-trans-dec-2-enoyl-ACPNAD+ oxidoreductase (A-specific) (EAR9M10x), EC 1.3.1.9
   9-methyl-trans-dec-2-enoyl-ACP + proton + Nicotinamide adenine dinucleotide - reduced → 9-methyl-decanoyl-ACP + Nicotinamide adenine dinucleotide  (cytosol)
   Genes: W75_RS0109680

15. 9-methyl-decanoyl-ACPmalonyl-[acyl-carrier-protein] C-acyltransferase (decarboxylating) (3OAS9M10), EC 2.3.1.41
   9-methyl-decanoyl-ACP + proton + Malonyl-[acyl-carrier protein] → 11-methyl-3-oxo-dodecanoyl-ACP + acyl carrier protein + Carbon dioxide  (cytosol)
   Genes: W75_RS0110975 and W75_RS0110955

16. 11-methyl-3-oxo-dodecanoyl-ACPNADP+ oxidoreductase (3OAR11M12), EC 1.1.1.100
   11-methyl-3-oxo-dodecanoyl-ACP + proton + Nicotinamide adenine dinucleotide phosphate - reduced ⇌ 11-methyl-3-hydroxy-dodecanoyl-ACP + Nicotinamide adenine dinucleotide phosphate  (cytosol)
   Genes: W75_RS0110960 or W75_RS0104985

17. 11-methyl-3-hydroxy-dodecanoyl-ACP hydro-lyase (3HAD11M12), EC 4.2.1.59
   11-methyl-3-hydroxy-dodecanoyl-ACP → 11-methyl-trans-dodec-2-enoyl-ACP + Water  (cytosol)

18. 11-methyl-trans-dodec-2-enoyl-ACPNAD+ oxidoreductase (A-specific) (EAR11M12x), EC 1.3.1.9
   11-methyl-trans-dodec-2-enoyl-ACP + proton + Nicotinamide adenine dinucleotide - reduced → 11-methyl-dodecanoyl-ACP + Nicotinamide adenine dinucleotide  (cytosol)
   Genes: W75_RS0109680

19. 11-methyl-dodecanoyl-ACPmalonyl-[acyl-carrier-protein] C-acyltransferase (decarboxylating) (3OAS11M12), EC 2.3.1.41
   11-methyl-dodecanoyl-ACP + proton + Malonyl-[acyl-carrier protein] → 13-methyl-3-oxo-tetra-decanoyl-ACP + acyl carrier protein + Carbon dioxide  (cytosol)
   Genes: W75_RS0110975 and W75_RS0110955

20. 13-methyl-3-oxo-tetra-decanoyl-ACPNADP+ oxidoreductase (3OAR13M14), EC 1.1.1.100
   13-methyl-3-oxo-tetra-decanoyl-ACP + proton + Nicotinamide adenine dinucleotide phosphate - reduced ⇌ 13-methyl-3-hydroxy-tetra-decanoyl-ACP + Nicotinamide adenine dinucleotide phosphate  (cytosol)
   Genes: W75_RS0110960 or W75_RS0104985

21. 13-methyl-3-hydroxy-tetra-decanoyl-ACP hydro-lyase (3HAD13M14), EC 4.2.1.59
   13-methyl-3-hydroxy-tetra-decanoyl-ACP → 13-methyl-trans-tetra-dec-2-enoyl-ACP + Water  (cytosol)

22. 13-methyl-trans-tetra-dec-2-enoyl-ACPNAD+ oxidoreductase (A-specific) (EAR13M14x), EC 1.3.1.9
   13-methyl-trans-tetra-dec-2-enoyl-ACP + proton + Nicotinamide adenine dinucleotide - reduced → 13-methyl-tetra-decanoyl-ACP + Nicotinamide adenine dinucleotide  (cytosol)
   Genes: W75_RS0109680

23. 13-methyl-tetra-decanoyl-ACPmalonyl-[acyl-carrier-protein] C-acyltransferase (decarboxylating) (3OAS13M14), EC 2.3.1.41
   13-methyl-tetra-decanoyl-ACP + proton + Malonyl-[acyl-carrier protein] → 15-methyl-3-oxo-hexa-decanoyl-ACP + acyl carrier protein + Carbon dioxide  (cytosol)
   Genes: W75_RS0110975 and W75_RS0110955

24. 15-methyl-3-oxo-hexa-decanoyl-ACPNADP+ oxidoreductase (3OAR15M16), EC 1.1.1.100
   15-methyl-3-oxo-hexa-decanoyl-ACP + proton + Nicotinamide adenine dinucleotide phosphate - reduced ⇌ 15-methyl-3-hydroxy-hexa-decanoyl-ACP + Nicotinamide adenine dinucleotide phosphate  (cytosol)
   Genes: W75_RS0110960 or W75_RS0104985

25. 15-methyl-3-hydroxy-hexa-decanoyl-ACP hydro-lyase (3HAD15M16), EC 4.2.1.59
   15-methyl-3-hydroxy-hexa-decanoyl-ACP → 15-methyl-trans-hexa-dec-2-enoyl-ACP + Water  (cytosol)

26. 15-methyl-trans-hexa-dec-2-enoyl-ACPNAD+ oxidoreductase (A-specific) (EAR15M16x), EC 1.3.1.9
   15-methyl-trans-hexa-dec-2-enoyl-ACP + proton + Nicotinamide adenine dinucleotide - reduced → 15-methyl-hexa-decanoyl-ACP + Nicotinamide adenine dinucleotide  (cytosol)
   Genes: W75_RS0109680

27. 4-methyl-3-oxo-hexanoyl-ACPmalonyl-[acyl-carrier-protein] C-acyltransferase (decarboxylating) (3OAS4M3O6), EC 2.3.1.41
   2-methylbutanoyl-ACP,2-methylbutyryl-ACP + proton + Malonyl-[acyl-carrier protein] → 4-methyl-3-oxo-hexanoyl-ACP + acyl carrier protein + Carbon dioxide  (cytosol)
   Genes: W75_RS0110955 and W75_RS0110975

28. 4-methyl-3-oxo-hexanoyl-ACPNADP+ oxidoreductase (3OAR4M6), EC 1.1.1.100
   4-methyl-3-oxo-hexanoyl-ACP + proton + Nicotinamide adenine dinucleotide phosphate - reduced ⇌ 4-methyl-3-hydroxy-hexanoyl-ACP + Nicotinamide adenine dinucleotide phosphate  (cytosol)
   Genes: W75_RS0104985 or W75_RS0110960

29. 4-methyl-3-hydroxy-hexanoyl-ACP hydro-lyase (3HAD4M6), EC 4.2.1.59
   4-methyl-3-hydroxy-hexanoyl-ACP → 4-methyl-trans-hex-2-enoyl-ACP + Water  (cytosol)

30. 4-methyl-trans-hex-2-enoyl-ACPNAD+ oxidoreductase (A-specific) (EAR4M6x), EC 1.3.1.9
   4-methyl-trans-hex-2-enoyl-ACP + proton + Nicotinamide adenine dinucleotide - reduced → 4-methyl-hexanoyl-ACP + Nicotinamide adenine dinucleotide  (cytosol)
   Genes: W75_RS0109680

31. 4-methyl-hexanoyl-ACPmalonyl-[acyl-carrier-protein] C-acyltransferase (decarboxylating) (3OAS4M6), EC 2.3.1.41
   4-methyl-hexanoyl-ACP + proton + Malonyl-[acyl-carrier protein] → 6-methyl-3-oxo-octanoyl-ACP + acyl carrier protein + Carbon dioxide  (cytosol)
   Genes: W75_RS0110955 and W75_RS0110975

32. 6-methyl-3-oxo-octanoyl-ACPNADP+ oxidoreductase (3OAR6M8), EC 1.1.1.100
   6-methyl-3-oxo-octanoyl-ACP + proton + Nicotinamide adenine dinucleotide phosphate - reduced ⇌ 6-methyl-3-hydroxy-octanoyl-ACP + Nicotinamide adenine dinucleotide phosphate  (cytosol)
   Genes: W75_RS0110960 or W75_RS0104985

33. 6-methyl-3-hydroxy-octanoyl-ACP hydro-lyase (3HAD6M8), EC 4.2.1.59
   6-methyl-3-hydroxy-octanoyl-ACP → 6-methyl-trans-oct-2-enoyl-ACP + Water  (cytosol)

34. 6-methyl-trans-oct-2-enoyl-ACPNAD+ oxidoreductase (A-specific) (EAR6M8x), EC 1.3.1.9
   6-methyl-trans-oct-2-enoyl-ACP + proton + Nicotinamide adenine dinucleotide - reduced → 6-methyl-octanoyl-ACP + Nicotinamide adenine dinucleotide  (cytosol)
   Genes: W75_RS0109680

35. 6-methyl-octanoyl-ACPmalonyl-[acyl-carrier-protein] C-acyltransferase (decarboxylating) (3OAS6M8), EC 2.3.1.41
   6-methyl-octanoyl-ACP + proton + Malonyl-[acyl-carrier protein] → 8-methyl-3-oxo-decanoyl-ACP + acyl carrier protein + Carbon dioxide  (cytosol)
   Genes: W75_RS0110975 and W75_RS0110955

36. 8-methyl-3-oxo-decanoyl-ACPNADP+ oxidoreductase (3OAR8M10), EC 1.1.1.100
   8-methyl-3-oxo-decanoyl-ACP + proton + Nicotinamide adenine dinucleotide phosphate - reduced ⇌ 8-methyl-3-hydroxy-decanoyl-ACP + Nicotinamide adenine dinucleotide phosphate  (cytosol)
   Genes: W75_RS0104985 or W75_RS0110960

37. 8-methyl-3-hydroxy-decanoyl-ACP hydro-lyase (3HAD8M10), EC 4.2.1.59
   8-methyl-3-hydroxy-decanoyl-ACP → 8-methyl-trans-dec-2-enoyl-ACP + Water  (cytosol)

38. 8-methyl-trans-dec-2-enoyl-ACPNAD+ oxidoreductase (A-specific) (EAR8M10x), EC 1.3.1.9
   8-methyl-trans-dec-2-enoyl-ACP + proton + Nicotinamide adenine dinucleotide - reduced → 8-methyl-decanoyl-ACP + Nicotinamide adenine dinucleotide  (cytosol)
   Genes: W75_RS0109680

39. 8-methyl-decanoyl-ACPmalonyl-[acyl-carrier-protein] C-acyltransferase (decarboxylating) (3OAS8M10), EC 2.3.1.41
   8-methyl-decanoyl-ACP + proton + Malonyl-[acyl-carrier protein] → 10-methyl-3-oxo-dodecanoyl-ACP + acyl carrier protein + Carbon dioxide  (cytosol)
   Genes: W75_RS0110975 and W75_RS0110955

40. 10-methyl-3-oxo-dodecanoyl-ACPNADP+ oxidoreductase (3OAR10M12), EC 1.1.1.100
   10-methyl-3-oxo-dodecanoyl-ACP + proton + Nicotinamide adenine dinucleotide phosphate - reduced ⇌ 10-methyl-3-hydroxy-dodecanoyl-ACP + Nicotinamide adenine dinucleotide phosphate  (cytosol)
   Genes: W75_RS0104985 or W75_RS0110960

41. 10-methyl-3-hydroxy-dodecanoyl-ACP hydro-lyase (3HAD10M12), EC 4.2.1.59
   10-methyl-3-hydroxy-dodecanoyl-ACP → 10-methyl-trans-dodec-2-enoyl-ACP + Water  (cytosol)

42. 10-methyl-trans-dodec-2-enoyl-ACPNAD+ oxidoreductase (A-specific) (EAR10M12x), EC 1.3.1.9
   10-methyl-trans-dodec-2-enoyl-ACP + proton + Nicotinamide adenine dinucleotide - reduced → 10-methyl-dodecanoyl-ACP + Nicotinamide adenine dinucleotide  (cytosol)
   Genes: W75_RS0109680

43. 10-methyl-dodecanoyl-ACPmalonyl-[acyl-carrier-protein] C-acyltransferase (decarboxylating) (3OAS10M12), EC 2.3.1.41
   10-methyl-dodecanoyl-ACP + proton + Malonyl-[acyl-carrier protein] → 12-methyl-3-oxo-tetra-decanoyl-ACP + acyl carrier protein + Carbon dioxide  (cytosol)
   Genes: W75_RS0110955 and W75_RS0110975

44. 12-methyl-3-oxo-tetra-decanoyl-ACPNADP+ oxidoreductase (3OAR12M14), EC 1.1.1.100
   12-methyl-3-oxo-tetra-decanoyl-ACP + proton + Nicotinamide adenine dinucleotide phosphate - reduced ⇌ 12-methyl-3-hydroxy-tetra-decanoyl-ACP + Nicotinamide adenine dinucleotide phosphate  (cytosol)
   Genes: W75_RS0110960 or W75_RS0104985

45. 12-methyl-3-hydroxy-tetra-decanoyl-ACP hydro-lyase (3HAD12M14), EC 4.2.1.59
   12-methyl-3-hydroxy-tetra-decanoyl-ACP → 12-methyl-trans-tetra-dec-2-enoyl-ACP + Water  (cytosol)

46. 12-methyl-trans-tetra-dec-2-enoyl-ACPNAD+ oxidoreductase (A-specific) (EAR12M14x), EC 1.3.1.9
   12-methyl-trans-tetra-dec-2-enoyl-ACP + proton + Nicotinamide adenine dinucleotide - reduced → 12-methyl-tetra-decanoyl-ACP + Nicotinamide adenine dinucleotide  (cytosol)
   Genes: W75_RS0109680

47. 12-methyl-tetra-decanoyl-ACPmalonyl-[acyl-carrier-protein] C-acyltransferase (decarboxylating) (3OAS12M14), EC 2.3.1.41
   12-methyl-tetra-decanoyl-ACP + proton + Malonyl-[acyl-carrier protein] → 14-methyl-3-oxo-hexa-decanoyl-ACP + acyl carrier protein + Carbon dioxide  (cytosol)
   Genes: W75_RS0110975 and W75_RS0110955

48. 14-methyl-3-oxo-hexa-decanoyl-ACPNADP+ oxidoreductase (3OAR14M16), EC 1.1.1.100
   14-methyl-3-oxo-hexa-decanoyl-ACP + proton + Nicotinamide adenine dinucleotide phosphate - reduced ⇌ 14-methyl-3-hydroxy-hexa-decanoyl-ACP + Nicotinamide adenine dinucleotide phosphate  (cytosol)
   Genes: W75_RS0110960 or W75_RS0104985

49. 14-methyl-3-hydroxy-hexa-decanoyl-ACP hydro-lyase (3HAD14M16), EC 4.2.1.59
   14-methyl-3-hydroxy-hexa-decanoyl-ACP → 14-methyl-trans-hexa-dec-2-enoyl-ACP + Water  (cytosol)

50. 14-methyl-trans-hexa-dec-2-enoyl-ACPNAD+ oxidoreductase (A-specific) (EAR14M16x), EC 1.3.1.9
   14-methyl-trans-hexa-dec-2-enoyl-ACP + proton + Nicotinamide adenine dinucleotide - reduced → 14-methyl-hexa-decanoyl-ACP + Nicotinamide adenine dinucleotide  (cytosol)
   Genes: W75_RS0109680

51. enoyl-[acyl-carrier-protein] reductase (NADH) (n-C10:0) (EAR100x), EC 1.3.1.9
   proton + Nicotinamide adenine dinucleotide - reduced + trans-Dec-2-enoyl-[acyl-carrier protein] → Decanoyl-ACP (n-C10:0ACP) + Nicotinamide adenine dinucleotide  (cytosol)
   Genes: W75_RS0109680

52. 3-oxoacyl-[acyl-carrier-protein] synthase (n-C12:0) (3OAS120), EC 2.3.1.41
   Decanoyl-ACP (n-C10:0ACP) + proton + Malonyl-[acyl-carrier protein] → 3-Oxododecanoyl-[acyl-carrier protein] + acyl carrier protein + Carbon dioxide  (cytosol)
   Genes: W75_RS0110975 and W75_RS0110955

53. 3-oxoacyl-[acyl-carrier-protein] reductase (n-C12:0) (3OAR120), EC 1.1.1.100
   3-Oxododecanoyl-[acyl-carrier protein] + proton + Nicotinamide adenine dinucleotide phosphate - reduced ⇌ (R)-3-Hydroxydodecanoyl-[acyl-carrier protein] + Nicotinamide adenine dinucleotide phosphate  (cytosol)
   Genes: W75_RS0104985 or W75_RS0110960

54. 10-methyl-trans-undec-2-enoyl-ACPNAD+ oxidoreductase (A-specific) (EAR10M11x), EC 1.3.1.9
   10-methyl-trans-undec-2-enoyl-ACP + proton + Nicotinamide adenine dinucleotide - reduced → 10-methyl-undecanoyl-ACP + Nicotinamide adenine dinucleotide  (cytosol)
   Genes: W75_RS0109680

55. 10-methyl-undecanoyl-ACPmalonyl-[acyl-carrier-protein] C-acyltransferase (decarboxylating) (3OAS10M11), EC 2.3.1.41
   10-methyl-undecanoyl-ACP + proton + Malonyl-[acyl-carrier protein] → 12-methyl-3-oxo-tridecanoyl-ACP + acyl carrier protein + Carbon dioxide  (cytosol)
   Genes: W75_RS0110955 and W75_RS0110975

56. 12-methyl-3-oxo-tridecanoyl-ACPNADP+ oxidoreductase (3OAR12M13), EC 1.1.1.100
   12-methyl-3-oxo-tridecanoyl-ACP + proton + Nicotinamide adenine dinucleotide phosphate - reduced ⇌ 12-methyl-3-hydroxy-tridecanoyl-ACP + Nicotinamide adenine dinucleotide phosphate  (cytosol)
   Genes: W75_RS0110960 or W75_RS0104985

57. enoyl-[acyl-carrier-protein] reductase (NADH) (n-C12:0) (EAR120x), EC 1.3.1.9
   proton + Nicotinamide adenine dinucleotide - reduced + trans-Dodec-2-enoyl-[acyl-carrier protein] → Dodecanoyl-ACP (n-C12:0ACP) + Nicotinamide adenine dinucleotide  (cytosol)
   Genes: W75_RS0109680

58. 3-oxoacyl-[acyl-carrier-protein] synthase (n-C14:0) (3OAS140), EC 2.3.1.41
   Dodecanoyl-ACP (n-C12:0ACP) + proton + Malonyl-[acyl-carrier protein] → 3-Oxotetradecanoyl-[acyl-carrier protein] + acyl carrier protein + Carbon dioxide  (cytosol)
   Genes: W75_RS0110975 and W75_RS0110955

59. 3-oxoacyl-[acyl-carrier-protein] reductase (n-C14:0) (3OAR140), EC 1.1.1.100
   3-Oxotetradecanoyl-[acyl-carrier protein] + proton + Nicotinamide adenine dinucleotide phosphate - reduced ⇌ (R)-3-Hydroxytetradecanoyl-[acyl-carrier protein] + Nicotinamide adenine dinucleotide phosphate  (cytosol)
   Genes: W75_RS0104985 or W75_RS0110960

60. 12-methyl-trans-tridec-2-enoyl-ACPNAD+ oxidoreductase (A-specific) (EAR12M13x), EC 1.3.1.9
   12-methyl-trans-tridec-2-enoyl-ACP + proton + Nicotinamide adenine dinucleotide - reduced → 12-methyl-tridecanoyl-ACP + Nicotinamide adenine dinucleotide  (cytosol)
   Genes: W75_RS0109680

61. 12-methyl-tridecanoyl-ACPmalonyl-[acyl-carrier-protein] C-acyltransferase (decarboxylating) (3OAS12M13), EC 2.3.1.41
   12-methyl-tridecanoyl-ACP + proton + Malonyl-[acyl-carrier protein] → 14-methyl-3-oxo-pentadecanoyl-ACP + acyl carrier protein + Carbon dioxide  (cytosol)
   Genes: W75_RS0110955 and W75_RS0110975

62. 14-methyl-3-oxo-pentadecanoyl-ACPNADP+ oxidoreductase (3OAR14M15), EC 1.1.1.100
   14-methyl-3-oxo-pentadecanoyl-ACP + proton + Nicotinamide adenine dinucleotide phosphate - reduced ⇌ 14-methyl-3-hydroxy-pentadecanoyl-ACP + Nicotinamide adenine dinucleotide phosphate  (cytosol)
   Genes: W75_RS0110960 or W75_RS0104985

63. enoyl-[acyl-carrier-protein] reductase (NADH) (n-C14:0) (EAR140x), EC 1.3.1.9
   proton + Nicotinamide adenine dinucleotide - reduced + trans-Tetradec-2-enoyl-[acyl-carrier protein] → Myristoyl-ACP (n-C14:0ACP) + Nicotinamide adenine dinucleotide  (cytosol)
   Genes: W75_RS0109680

64. 3-oxoacyl-[acyl-carrier-protein] synthase (n-C16:0) (3OAS160), EC 2.3.1.41
   proton + Malonyl-[acyl-carrier protein] + Myristoyl-ACP (n-C14:0ACP) → 3-Oxohexadecanoyl-[acyl-carrier protein] + acyl carrier protein + Carbon dioxide  (cytosol)
   Genes: W75_RS0110975 and W75_RS0110955

65. 3-oxoacyl-[acyl-carrier-protein] reductase (n-C16:0) (3OAR160), EC 1.1.1.100
   3-Oxohexadecanoyl-[acyl-carrier protein] + proton + Nicotinamide adenine dinucleotide phosphate - reduced ⇌ R-3-hydroxypalmitoyl-[acyl-carrier protein] + Nicotinamide adenine dinucleotide phosphate  (cytosol)
   Genes: W75_RS0104985 or W75_RS0110960

66. 14-methyl-trans-pentadec-2-enoyl-ACPNAD+ oxidoreductase (A-specific) (EAR14M15x), EC 1.3.1.9
   14-methyl-trans-pentadec-2-enoyl-ACP + proton + Nicotinamide adenine dinucleotide - reduced → 14-methyl-pentadecanoyl-ACP + Nicotinamide adenine dinucleotide  (cytosol)
   Genes: W75_RS0109680

67. enoyl-[acyl-carrier-protein] reductase (NADH) (n-C16:0) (EAR160x), EC 1.3.1.9
   proton + Nicotinamide adenine dinucleotide - reduced + trans-Hexadec-2-enoyl-[acyl-carrier protein] → Nicotinamide adenine dinucleotide + Palmitoyl-ACP (n-C16:0ACP)  (cytosol)
   Genes: W75_RS0109680

68. 3-oxoacyl-[acyl-carrier-protein] synthase (n-C18:0) (3OAS180), EC 2.3.1.41
   proton + Malonyl-[acyl-carrier protein] + Palmitoyl-ACP (n-C16:0ACP) → 3-Oxooctadecanoyl-[acyl-carrier protein] + acyl carrier protein + Carbon dioxide  (cytosol)
   Genes: W75_RS0110975 and W75_RS0110955

69. 3-oxoacyl-[acyl-carrier-protein] reductase (n-C18:0) (3OAR180), EC 1.1.1.100
   3-Oxooctadecanoyl-[acyl-carrier protein] + proton + Nicotinamide adenine dinucleotide phosphate - reduced ⇌ (R)-3-Hydroxyoctadecanoyl-[acyl-carrier protein] + Nicotinamide adenine dinucleotide phosphate  (cytosol)
   Genes: W75_RS0104985 or W75_RS0110960

70. enoyl-[acyl-carrier-protein] reductase (NADH) (n-C18:0) (EAR180x), EC 1.3.1.9
   proton + Nicotinamide adenine dinucleotide - reduced + trans-octadec-2-enoyl-[acyl-carrier protein] → Nicotinamide adenine dinucleotide + Octadecanoyl-ACP (n-C18:0ACP)  (cytosol)
   Genes: W75_RS0109680

71. enoyl-[acyl-carrier-protein] reductase (NADH) (n-C4:0) (EAR40x), EC 1.3.1.9
   But-2-enoyl-[acyl-carrier protein] + proton + Nicotinamide adenine dinucleotide - reduced → Butyryl-ACP (n-C4:0ACP) + Nicotinamide adenine dinucleotide  (cytosol)
   Genes: W75_RS0109680

72. 3-oxoacyl-[acyl-carrier-protein] synthase (n-C6:0) (3OAS60), EC 2.3.1.41
   Butyryl-ACP (n-C4:0ACP) + proton + Malonyl-[acyl-carrier protein] → 3-Oxohexanoyl-[acyl-carrier protein] + acyl carrier protein + Carbon dioxide  (cytosol)
   Genes: W75_RS0110975 and W75_RS0110955

73. 3-oxoacyl-[acyl-carrier-protein] reductase (n-C6:0) (3OAR60), EC 1.1.1.100
   3-Oxohexanoyl-[acyl-carrier protein] + proton + Nicotinamide adenine dinucleotide phosphate - reduced ⇌ (R)-3-Hydroxyhexanoyl-[acyl-carrier protein] + Nicotinamide adenine dinucleotide phosphate  (cytosol)
   Genes: W75_RS0104985 or W75_RS0110960

74. 4-methyl-trans-pent-2-enoyl-ACPNAD+ oxidoreductase (A-specific) (EAR4M5x), EC 1.3.1.9
   4-methyl-trans-pent-2-enoyl-ACP + proton + Nicotinamide adenine dinucleotide - reduced → 4-methyl-pentanoyl-ACP + Nicotinamide adenine dinucleotide  (cytosol)
   Genes: W75_RS0109680

75. 4-methyl-pentanoyl-ACPmalonyl-[acyl-carrier-protein] C-acyltransferase (decarboxylating) (3OAS4M5), EC 2.3.1.41
   4-methyl-pentanoyl-ACP + proton + Malonyl-[acyl-carrier protein] → 6-methyl-3-oxo-heptanoyl-ACP + acyl carrier protein + Carbon dioxide  (cytosol)
   Genes: W75_RS0110975 and W75_RS0110955

76. 6-methyl-3-oxo-heptanoyl-ACPNADP+ oxidoreductase (3OAR6M7), EC 1.1.1.100
   6-methyl-3-oxo-heptanoyl-ACP + proton + Nicotinamide adenine dinucleotide phosphate - reduced ⇌ 6-methyl-3-hydroxy-heptanoyl-ACP + Nicotinamide adenine dinucleotide phosphate  (cytosol)
   Genes: W75_RS0104985 or W75_RS0110960

77. enoyl-[acyl-carrier-protein] reductase (NADH) (n-C6:0) (EAR60x), EC 1.3.1.9
   proton + Nicotinamide adenine dinucleotide - reduced + trans-Hex-2-enoyl-[acyl-carrier protein] → Hexanoyl-ACP (n-C6:0ACP) + Nicotinamide adenine dinucleotide  (cytosol)
   Genes: W75_RS0109680

78. 3-oxoacyl-[acyl-carrier-protein] synthase (n-C8:0) (3OAS80), EC 2.3.1.41
   proton + Hexanoyl-ACP (n-C6:0ACP) + Malonyl-[acyl-carrier protein] → 3-Oxooctanoyl-[acyl-carrier protein] + acyl carrier protein + Carbon dioxide  (cytosol)
   Genes: W75_RS0110955 and W75_RS0110975

79. 3-oxoacyl-[acyl-carrier-protein] reductase (n-C8:0) (3OAR80), EC 1.1.1.100
   3-Oxooctanoyl-[acyl-carrier protein] + proton + Nicotinamide adenine dinucleotide phosphate - reduced ⇌ (R)-3-Hydroxyoctanoyl-[acyl-carrier protein] + Nicotinamide adenine dinucleotide phosphate  (cytosol)
   Genes: W75_RS0110960 or W75_RS0104985

80. 6-methyl-trans-hept-2-enoyl-ACPNAD+ oxidoreductase (A-specific) (EAR6M7x), EC 1.3.1.9
   6-methyl-trans-hept-2-enoyl-ACP + proton + Nicotinamide adenine dinucleotide - reduced → 6-methyl-heptanoyl-ACP + Nicotinamide adenine dinucleotide  (cytosol)
   Genes: W75_RS0109680

81. 6-methyl-heptanoyl-ACPmalonyl-[acyl-carrier-protein] C-acyltransferase (decarboxylating) (3OAS6M7), EC 2.3.1.41
   6-methyl-heptanoyl-ACP + proton + Malonyl-[acyl-carrier protein] → 8-methyl-3-oxo-nonanoyl-ACP + acyl carrier protein + Carbon dioxide  (cytosol)
   Genes: W75_RS0110975 and W75_RS0110955

82. 8-methyl-3-oxo-nonanoyl-ACPNADP+ oxidoreductase (3OAR8M9), EC 1.1.1.100
   8-methyl-3-oxo-nonanoyl-ACP + proton + Nicotinamide adenine dinucleotide phosphate - reduced ⇌ 8-methyl-3-hydroxy-nonanoyl-ACP + Nicotinamide adenine dinucleotide phosphate  (cytosol)
   Genes: W75_RS0104985 or W75_RS0110960

83. enoyl-[acyl-carrier-protein] reductase (NADH) (n-C8:0) (EAR80x), EC 1.3.1.9
   proton + Nicotinamide adenine dinucleotide - reduced + trans-Oct-2-enoyl-[acyl-carrier protein] → Nicotinamide adenine dinucleotide + Octanoyl-ACP (n-C8:0ACP)  (cytosol)
   Genes: W75_RS0109680

84. 3-oxoacyl-[acyl-carrier-protein] synthase (n-C10:0) (3OAS100), EC 2.3.1.41
   proton + Malonyl-[acyl-carrier protein] + Octanoyl-ACP (n-C8:0ACP) → 3-Oxodecanoyl-[acyl-carrier protein] + acyl carrier protein + Carbon dioxide  (cytosol)
   Genes: W75_RS0110955 and W75_RS0110975

85. 3-oxoacyl-[acyl-carrier-protein] reductase (n-C10:0) (3OAR100), EC 1.1.1.100
   3-Oxodecanoyl-[acyl-carrier protein] + proton + Nicotinamide adenine dinucleotide phosphate - reduced ⇌ (R)-3-Hydroxydecanoyl-[acyl-carrier protein] + Nicotinamide adenine dinucleotide phosphate  (cytosol)
   Genes: W75_RS0110960 or W75_RS0104985

86. 8-methyl-trans-non-2-enoyl-ACPNAD+ oxidoreductase (A-specific) (EAR8M9x), EC 1.3.1.9
   8-methyl-trans-non-2-enoyl-ACP + proton + Nicotinamide adenine dinucleotide - reduced → 8-methyl-nonanoyl-ACP + Nicotinamide adenine dinucleotide  (cytosol)
   Genes: W75_RS0109680

87. 8-methyl-nonanoyl-ACPmalonyl-[acyl-carrier-protein] C-acyltransferase (decarboxylating) (3OAS8M9), EC 2.3.1.41
   8-methyl-nonanoyl-ACP + proton + Malonyl-[acyl-carrier protein] → 10-methyl-3-oxo-undecanoyl-ACP + acyl carrier protein + Carbon dioxide  (cytosol)
   Genes: W75_RS0110955 and W75_RS0110975

88. 10-methyl-3-oxo-undecanoyl-ACPNADP+ oxidoreductase (3OAR10M11), EC 1.1.1.100
   10-methyl-3-oxo-undecanoyl-ACP + proton + Nicotinamide adenine dinucleotide phosphate - reduced ⇌ 10-methyl-3-hydroxy-undecanoyl-ACP + Nicotinamide adenine dinucleotide phosphate  (cytosol)
   Genes: W75_RS0104985 or W75_RS0110960

89. beta-ketoacyl-ACP synthase (KAS14), EC 2.3.1.41
   Acetyl-ACP + proton + Malonyl-[acyl-carrier protein] → acyl carrier protein + Acetoacetyl-ACP + Carbon dioxide  (cytosol)
   Genes: W75_RS0110955 and W75_RS0110975

90. 3-oxoacyl-[acyl-carrier-protein] reductase (n-C4:0) (3OAR40), EC 1.1.1.100
   Acetoacetyl-ACP + proton + Nicotinamide adenine dinucleotide phosphate - reduced ⇌ (3R)-3-Hydroxyacyl-[acyl-carrier protein] + Nicotinamide adenine dinucleotide phosphate  (cytosol)
   Genes: W75_RS0104985 or W75_RS0110960

Genes: W75_RS0110960, W75_RS0104985, W75_RS0110955, W75_RS0110975, W75_RS0109680